Metabolic pathways - Clostridium botulinum B Eklund 17B (NRP) (part 3 of 6)
KEGG pathway cbk01100
Organism: Clostridium botulinum B Eklund 17B (NRP) (Prokaryotes > Bacteria > Clostridia > Clostridium)
Derived from the reference map by orthology, which does not show that the pathway is active here.

Riboflavin biosynthesis, plants and bacteria, GTP => riboflavin/FMN/FAD (module M00125, partly present)
6. 5-Amino-6-(1-D-ribitylamino)uracil + L-3,4-Dihydroxybutan-2-one 4-phosphate <=> 6,7-Dimethyl-8-(D-ribityl)lumazine. 5-Amino-6-(1-D-ribitylamino)uracil + L-3,4-Dihydroxybutan-2-one 4-phosphate <=> 6,7-Dimethyl-8-(D-ribityl)lumazine + 2 H2O + Orthophosphate (R04457, EC 2.5.1.78). Catalysed by 6,7-dimethyl-8-ribityllumazine synthase: ribH (CLL_A1298).
7. 6,7-Dimethyl-8-(D-ribityl)lumazine <=> Riboflavin. 2 6,7-Dimethyl-8-(D-ribityl)lumazine <=> Riboflavin + 5-Amino-6-(1-D-ribitylamino)uracil (R00066, EC 2.5.1.9). Catalysed by riboflavin synthase: ribE (CLL_A1296).
8. Riboflavin <=> FMN. ATP + Riboflavin <=> ADP + FMN (R00549, EC 2.7.1.26). Catalysed by riboflavin kinase / FMN adenylyltransferase: ribF (CLL_A1277).
9. FMN <=> FAD. ATP + FMN <=> Diphosphate + FAD (R00161, EC 2.7.7.2). Catalysed by riboflavin kinase / FMN adenylyltransferase: ribF.

Methionine biosynthesis, aspartate => homoserine => methionine (module M00017, partly present)
1. L-Aspartate <=> 4-Phospho-L-aspartate. Reaction R00480 (CLL_A1047, dapG), as in step 1 of module M00526.
2. 4-Phospho-L-aspartate <=> L-Aspartate 4-semialdehyde. Reaction R02291 (asd), as in step 2 of module M00526.
3. L-Aspartate 4-semialdehyde <=> L-Homoserine. Reaction R01773 (hom), as in step 3 of module M00018. Alternatively: Reaction R01775 (hom), as in step 3 of module M00018.
4. L-Homoserine <=> O-Succinyl-L-homoserine. Succinyl-CoA + L-Homoserine <=> CoA + O-Succinyl-L-homoserine (R01777, EC 2.3.1.46). Catalysed by homoserine O-succinyltransferase/O-acetyltransferase: metA (CLL_A2913).
5. O-Succinyl-L-homoserine <=> L-Cystathionine. Reaction R03260. No gene is listed for this step.
6. From the product of step 3: L-Homoserine <=> O-Phospho-L-homoserine. Reaction R01771 (thrB), as in step 4 of module M00018.
7. O-Phospho-L-homoserine <=> L-Cystathionine. Reaction R13363. No gene is listed for this step.
8. L-Cystathionine <=> L-Homocysteine. L-Cystathionine + H2O <=> L-Homocysteine + Ammonia + Pyruvate (R01286, EC 4.4.1.13). Catalysed by cysteine-S-conjugate beta-lyase: metC (CLL_A3320).
9. L-Homocysteine <=> L-Methionine. 5-Methyltetrahydrofolate + L-Homocysteine <=> Tetrahydrofolate + L-Methionine (R00946, EC 2.1.1.13). Catalysed by 5-methyltetrahydrofolate--homocysteine methyltransferase: CLL_A2853.

C5 isoprenoid biosynthesis, non-mevalonate pathway (module M00096, partly present)
1. D-Glyceraldehyde 3-phosphate + Pyruvate <=> 1-Deoxy-D-xylulose 5-phosphate. Pyruvate + D-Glyceraldehyde 3-phosphate <=> 1-Deoxy-D-xylulose 5-phosphate + CO2 (R05636, EC 2.2.1.7). Catalysed by 1-deoxy-D-xylulose-5-phosphate synthase: CLL_A1441, dxs (CLL_A2401).
2. 1-Deoxy-D-xylulose 5-phosphate <=> 2-C-Methyl-D-erythritol 4-phosphate. 2-C-Methyl-D-erythritol 4-phosphate + NADP+ <=> 1-Deoxy-D-xylulose 5-phosphate + NADPH + H+ (R05688, EC 1.1.1.267). Catalysed by 1-deoxy-D-xylulose-5-phosphate reductoisomerase: dxr (CLL_A1265).
3. 2-C-Methyl-D-erythritol 4-phosphate <=> 4-(Cytidine 5'-diphospho)-2-C-methyl-D-erythritol. 2-C-Methyl-D-erythritol 4-phosphate + CTP <=> 4-(Cytidine 5'-diphospho)-2-C-methyl-D-erythritol + Diphosphate (R05633, EC 2.7.7.60). Catalysed by 2-C-methyl-D-erythritol 4-phosphate cytidylyltransferase: ispD (CLL_A0216).
4. 4-(Cytidine 5'-diphospho)-2-C-methyl-D-erythritol <=> 2-Phospho-4-(cytidine 5'-diphospho)-2-C-methyl-D-erythritol. 4-(Cytidine 5'-diphospho)-2-C-methyl-D-erythritol + ATP <=> 2-Phospho-4-(cytidine 5'-diphospho)-2-C-methyl-D-erythritol + ADP (R05634, EC 2.7.1.148). Catalysed by 4-diphosphocytidyl-2-C-methyl-D-erythritol kinase: ispE (CLL_A0471).
5. 2-Phospho-4-(cytidine 5'-diphospho)-2-C-methyl-D-erythritol <=> 2-C-Methyl-D-erythritol 2,4-cyclodiphosphate. 2-Phospho-4-(cytidine 5'-diphospho)-2-C-methyl-D-erythritol <=> 2-C-Methyl-D-erythritol 2,4-cyclodiphosphate + CMP (R05637, EC 4.6.1.12). Catalysed by 2-C-methyl-D-erythritol 2,4-cyclodiphosphate synthase: ispF (CLL_A0353).
6. 2-C-Methyl-D-erythritol 2,4-cyclodiphosphate <=> 1-Hydroxy-2-methyl-2-butenyl 4-diphosphate. 2-C-Methyl-D-erythritol 2,4-cyclodiphosphate + 2 Reduced ferredoxin <=> 1-Hydroxy-2-methyl-2-butenyl 4-diphosphate + H2O + 2 Oxidized ferredoxin (R08689, EC 1.17.7.1). Catalysed by (E)-4-hydroxy-3-methylbut-2-enyl-diphosphate synthase: ispG (CLL_A1267). Alternatively: 1-Hydroxy-2-methyl-2-butenyl 4-diphosphate + H2O + Oxidized flavodoxin <=> 2-C-Methyl-D-erythritol 2,4-cyclodiphosphate + Reduced flavodoxin (R10859, EC 1.17.7.3). Catalysed by (E)-4-hydroxy-3-methylbut-2-enyl-diphosphate synthase: ispG.
7. 1-Hydroxy-2-methyl-2-butenyl 4-diphosphate <=> Isopentenyl diphosphate. 1-Hydroxy-2-methyl-2-butenyl 4-diphosphate + 2 Reduced ferredoxin + 2 H+ <=> Isopentenyl diphosphate + 2 Oxidized ferredoxin + H2O (R05884, EC 1.17.7.4). Catalysed by 4-hydroxy-3-methylbut-2-en-1-yl diphosphate reductase: CLL_A1805.
8. Isopentenyl diphosphate <=> Dimethylallyl diphosphate. Reaction R01123. No gene is listed for this step.

Siroheme biosynthesis, glutamyl-tRNA => siroheme (module M00846, partly present)
1. L-Glutamyl-tRNA(Glu) <=> (S)-4-Amino-5-oxopentanoate. L-Glutamyl-tRNA(Glu) + NADPH + H+ <=> (S)-4-Amino-5-oxopentanoate + tRNA(Glu) + NADP+ (R04109, EC 1.2.1.70). Catalysed by glutamyl-tRNA reductase: hemA (CLL_A2909).
2. (S)-4-Amino-5-oxopentanoate <=> 5-Aminolevulinate. 5-Aminolevulinate <=> (S)-4-Amino-5-oxopentanoate (R02272, EC 5.4.3.8). Catalysed by glutamate-1-semialdehyde 2,1-aminomutase: hemL (CLL_A2904).
3. 5-Aminolevulinate <=> Porphobilinogen. 2 5-Aminolevulinate <=> Porphobilinogen + 2 H2O (R00036, EC 4.2.1.24). Catalysed by porphobilinogen synthase: hemB (CLL_A2905).
4. Porphobilinogen <=> Hydroxymethylbilane. 4 Porphobilinogen + H2O <=> Hydroxymethylbilane + 4 Ammonia (R00084, EC 2.5.1.61). Catalysed by hydroxymethylbilane synthase: hemC (CLL_A2907).
5. Hydroxymethylbilane <=> Uroporphyrinogen III. Hydroxymethylbilane <=> Uroporphyrinogen III + H2O (R03165, EC 4.2.1.75). Catalysed by uroporphyrinogen III methyltransferase / synthase: CLL_A2906.
6. Uroporphyrinogen III <=> Precorrin 2. Reaction R03194 (CLL_A2906), as in step 1 of module M00924.
7. Precorrin 2 <=> Sirohydrochlorin. Reaction R03947 (CLL_A2908), as in step 2 of module M00924.
8. Sirohydrochlorin <=> Siroheme. Reaction R02864. No gene is listed for this step.

Cobalamin biosynthesis, aerobic, uroporphyrinogen III => precorrin 2 => cobyrinate a,c-diamide (module M00925, partly present)
1. Uroporphyrinogen III <=> Precorrin 2. Reaction R03194 (CLL_A2906), as in step 1 of module M00924.
2. Precorrin 2 <=> Precorrin 3A. S-Adenosyl-L-methionine + Precorrin 2 <=> S-Adenosyl-L-homocysteine + Precorrin 3A + H+ (R03948, EC 2.1.1.130). Catalysed by precorrin-2/cobalt-factor-2 C20-methyltransferase: cobI.
3. Precorrin 3A <=> Precorrin 3B. Reaction R05217. No gene is listed for this step.
4. Precorrin 3B <=> Precorrin 4. S-Adenosyl-L-methionine + Precorrin 3B <=> S-Adenosyl-L-homocysteine + Precorrin 4 (R05180, EC 2.1.1.131). Catalysed by precorrin-3B C17-methyltransferase / cobalt-factor III methyltransferase: cobJ.
5. Precorrin 4 <=> Precorrin 5. S-Adenosyl-L-methionine + Precorrin 4 <=> S-Adenosyl-L-homocysteine + Precorrin 5 (R05181, EC 2.1.1.133). Catalysed by precorrin-4/cobalt-precorrin-4 C11-methyltransferase: cobM.
6. Precorrin 5 <=> Precorrin 6X. Reaction R05219. No gene is listed for this step.
7. Precorrin 6X <=> Precorrin 6Y. Precorrin 6Y + NADP+ <=> Precorrin 6X + NADPH + H+ (R05150, EC 1.3.1.54). Catalysed by precorrin-6A/cobalt-precorrin-6A reductase: cobK.
8. Precorrin 6Y <=> Precorrin 8X. Reaction R05149. No gene is listed for this step.
9. Precorrin 8X <=> Hydrogenobyrinate (R05177, EC 5.4.99.61). Catalysed by precorrin-8X/cobalt-precorrin-8 methylmutase: cobH.
10. Hydrogenobyrinate <=> Hydrogenobyrinate a,c diamide. Hydrogenobyrinate + 2 L-Glutamine + 2 ATP + 2 H2O <=> Hydrogenobyrinate a,c diamide + 2 Orthophosphate + 2 L-Glutamate + 2 ADP (R05224, EC 6.3.5.9). Catalysed by cobyrinic acid a,c-diamide synthase: cobB.
11. Hydrogenobyrinate a,c diamide <=> Cob(II)yrinate a,c diamide. Reaction R05227. No gene is listed for this step.

Shikimate pathway, phosphoenolpyruvate + erythrose-4P => chorismate (module M00022, partly present)
1. Phosphoenolpyruvate + D-Erythrose 4-phosphate <=> 2-Dehydro-3-deoxy-D-arabino-heptonate 7-phosphate. Phosphoenolpyruvate + D-Erythrose 4-phosphate + H2O <=> 2-Dehydro-3-deoxy-D-arabino-heptonate 7-phosphate + Orthophosphate (R01826, EC 2.5.1.54). Catalysed by 3-deoxy-7-phosphoheptulonate synthase: aroF (CLL_A3137), aroF (CLL_A3144).
2. 2-Dehydro-3-deoxy-D-arabino-heptonate 7-phosphate <=> 3-Dehydroquinate. 2-Dehydro-3-deoxy-D-arabino-heptonate 7-phosphate <=> 3-Dehydroquinate + Orthophosphate (R03083, EC 4.2.3.4). Catalysed by 3-dehydroquinate synthase: aroB (CLL_A3143).
3. 3-Dehydroquinate <=> 3-Dehydroshikimate. 3-Dehydroquinate <=> 3-Dehydroshikimate + H2O (R03084, EC 4.2.1.10). Catalysed by 3-dehydroquinate dehydratase I: aroD (CLL_A2227).
4. 3-Dehydroshikimate <=> Shikimate. Reaction R02413. No gene is listed for this step.
5. Shikimate <=> Shikimate 3-phosphate. ATP + Shikimate <=> ADP + Shikimate 3-phosphate (R02412, EC 2.7.1.71). Catalysed by shikimate kinase: aroK (CLL_A3138).
6. Shikimate 3-phosphate <=> 5-O-(1-Carboxyvinyl)-3-phosphoshikimate. Phosphoenolpyruvate + Shikimate 3-phosphate <=> Orthophosphate + 5-O-(1-Carboxyvinyl)-3-phosphoshikimate (R03460, EC 2.5.1.19). Catalysed by 3-phosphoshikimate 1-carboxyvinyltransferase: aroA (CLL_A3142).
7. 5-O-(1-Carboxyvinyl)-3-phosphoshikimate <=> Chorismate. 5-O-(1-Carboxyvinyl)-3-phosphoshikimate <=> Chorismate + Orthophosphate (R01714, EC 4.2.3.5). Catalysed by chorismate synthase: aroC (CLL_A3141).

Citrate cycle, first carbon oxidation, oxaloacetate => 2-oxoglutarate (module M00010, partly present)
1. Oxaloacetate + Acetyl-CoA <=> Citrate. Reaction R00351. No gene is listed for this step.
2. Citrate <=> Isocitrate. Citrate <=> cis-Aconitate + H2O (R01325, EC 4.2.1.3). Catalysed by aconitate hydratase: CLL_A0129. Then: Isocitrate <=> cis-Aconitate + H2O (R01900, EC 4.2.1.3). Catalysed by aconitate hydratase: CLL_A0129. Alternatively: Citrate <=> Isocitrate (R01324, EC 4.2.1.3). Catalysed by aconitate hydratase: CLL_A0129.
3. Isocitrate <=> 2-Oxoglutarate. Isocitrate + NADP+ <=> Oxalosuccinate + NADPH + H+ (R01899, EC 1.1.1.42). Catalysed by isocitrate dehydrogenase: CLL_A2649. Then: Oxalosuccinate <=> 2-Oxoglutarate + CO2 (R00268, EC 1.1.1.42). Catalysed by isocitrate dehydrogenase: CLL_A2649. Alternatively: Isocitrate + NADP+ <=> 2-Oxoglutarate + CO2 + NADPH + H+ (R00267, EC 1.1.1.42). Catalysed by isocitrate dehydrogenase: CLL_A2649.

Pimeloyl-ACP biosynthesis, BioC-BioH pathway, malonyl-ACP => pimeloyl-ACP (module M00572, partly present)
1. Malonyl-[acyl-carrier protein] <=> Malonyl-[acp] methyl ester. Reaction R09543. No gene is listed for this step.
2. Malonyl-[acp] methyl ester <=> 3-Ketoglutaryl-[acp] methyl ester. Malonyl-[acp] methyl ester + Malonyl-[acyl-carrier protein] <=> 3-Ketoglutaryl-[acp] methyl ester + CO2 + Acyl-carrier protein (R10115, EC 2.3.1.179). Catalysed by 3-oxoacyl-[acyl-carrier-protein] synthase II: fabF.
3. 3-Ketoglutaryl-[acp] methyl ester <=> 3-Hydroxyglutaryl-[acp] methyl ester. 3-Ketoglutaryl-[acp] methyl ester + NADPH + H+ <=> 3-Hydroxyglutaryl-[acp] methyl ester + NADP+ (R10116, EC 1.1.1.100). Catalysed by 3-oxoacyl-[acyl-carrier protein] reductase: CLL_A1087, fabG, CLL_A1160.
4. 3-Hydroxyglutaryl-[acp] methyl ester <=> Enoylglutaryl-[acp] methyl ester. 3-Hydroxyglutaryl-[acp] methyl ester <=> Enoylglutaryl-[acp] methyl ester + H2O (R10117, EC 4.2.1.59). Catalysed by 3-hydroxyacyl-[acyl-carrier-protein] dehydratase: fabZ.
5. Enoylglutaryl-[acp] methyl ester <=> Glutaryl-[acp] methyl ester. Reaction R10118. No gene is listed for this step.
6. Glutaryl-[acp] methyl ester <=> 3-Ketopimeloyl-[acp] methyl ester. Glutaryl-[acp] methyl ester + Malonyl-[acyl-carrier protein] <=> 3-Ketopimeloyl-[acp] methyl ester + CO2 + Acyl-carrier protein (R10119, EC 2.3.1.179). Catalysed by 3-oxoacyl-[acyl-carrier-protein] synthase II: fabF.
7. 3-Ketopimeloyl-[acp] methyl ester <=> 3-Hydroxypimeloyl-[acp] methyl ester. 3-Ketopimeloyl-[acp] methyl ester + NADPH + H+ <=> 3-Hydroxypimeloyl-[acp] methyl ester + NADP+ (R10120, EC 1.1.1.100). Catalysed by 3-oxoacyl-[acyl-carrier protein] reductase: CLL_A1087, fabG, CLL_A1160.
8. 3-Hydroxypimeloyl-[acp] methyl ester <=> Enoylpimeloyl-[acp] methyl ester. 3-Hydroxypimeloyl-[acp] methyl ester <=> Enoylpimeloyl-[acp] methyl ester + H2O (R10121, EC 4.2.1.59). Catalysed by 3-hydroxyacyl-[acyl-carrier-protein] dehydratase: fabZ.
9. Enoylpimeloyl-[acp] methyl ester <=> Pimeloyl-[acyl-carrier protein] methyl ester. Reaction R10122. No gene is listed for this step.
10. Pimeloyl-[acyl-carrier protein] methyl ester <=> Pimeloyl-[acyl-carrier protein]. Reaction R09725. No gene is listed for this step.

Pyrimidine degradation, uracil => beta-alanine, thymine => 3-aminoisobutanoate (module M00046, partly present)
1. Uracil <=> 5,6-Dihydrouracil. 5,6-Dihydrouracil + NAD+ <=> Uracil + NADH + H+ (R00977, EC 1.3.1.1). Catalysed by dihydropyrimidine dehydrogenase (NAD+) subunit PreT: CLL_A2318; dihydropyrimidine dehydrogenase (NAD+) subunit PreA: CLL_A2317.
2. 5,6-Dihydrouracil <=> 3-Ureidopropionate. 5,6-Dihydrouracil + H2O <=> 3-Ureidopropionate (R02269, EC 3.5.2.2). Catalysed by dihydropyrimidinase: hydA (CLL_A0634).
3. 3-Ureidopropionate <=> beta-Alanine. Reaction R00905. No gene is listed for this step.
4. New starting compound: Thymine <=> (R)-5,6-Dihydrothymine. (R)-5,6-Dihydrothymine + NAD+ <=> Thymine + NADH + H+ (R11026, EC 1.3.1.1). Catalysed by dihydropyrimidine dehydrogenase (NAD+) subunit PreT: CLL_A2318; dihydropyrimidine dehydrogenase (NAD+) subunit PreA: CLL_A2317.
5. (R)-5,6-Dihydrothymine <=> (R)-3-Ureidoisobutyrate. (R)-5,6-Dihydrothymine + H2O <=> (R)-3-Ureidoisobutyrate (R03055, EC 3.5.2.2). Catalysed by dihydropyrimidinase: hydA.
6. (R)-3-Ureidoisobutyrate <=> (R)-3-Amino-2-methylpropanoate. Reaction R04666. No gene is listed for this step.

Ascorbate degradation, ascorbate => D-xylulose-5P (module M00550, partly present)
1. Ascorbate <=> L-Ascorbate 6-phosphate. Protein N(pi)-phospho-L-histidine + Ascorbate <=> Protein histidine + L-Ascorbate 6-phosphate (R07671, EC 2.7.1.194). Catalysed by ascorbate PTS system EIIA or EIIAB component: CLL_A3266, CLL_A3532; ascorbate PTS system EIIB component: CLL_A3264, CLL_A3531; ascorbate PTS system EIIC component: CLL_A3265, CLL_A3530.
2. L-Ascorbate 6-phosphate <=> 3-Dehydro-L-gulonate 6-phosphate. L-Ascorbate 6-phosphate + H2O <=> 3-Dehydro-L-gulonate 6-phosphate (R07677, EC 3.1.1.-). Catalysed by L-ascorbate 6-phosphate lactonase: CLL_A3267.
3. 3-Dehydro-L-gulonate 6-phosphate <=> L-Xylulose 5-phosphate. Reaction R07125. No gene is listed for this step.
4. L-Xylulose 5-phosphate <=> L-Ribulose 5-phosphate. L-Ribulose 5-phosphate <=> L-Xylulose 5-phosphate (R03244, EC 5.1.3.22). Catalysed by L-ribulose-5-phosphate 3-epimerase: CLL_A3261.
5. L-Ribulose 5-phosphate <=> D-Xylulose 5-phosphate (R05850, EC 5.1.3.4). Catalysed by L-ribulose-5-phosphate 4-epimerase: araD (CLL_A3262).

CDP-Abe biosynthesis, Glc-1P => CDP-Abe (module M01030, partly present)
1. D-Glucose 1-phosphate <=> CDP-glucose. CTP + D-Glucose 1-phosphate <=> Diphosphate + CDP-glucose (R00956, EC 2.7.7.33). Catalysed by glucose-1-phosphate cytidylyltransferase: rfbF (CLL_A2338).
2. CDP-glucose <=> CDP-4-dehydro-6-deoxy-D-glucose. CDP-glucose <=> CDP-4-dehydro-6-deoxy-D-glucose + H2O (R02426, EC 4.2.1.45). Catalysed by CDP-glucose 4,6-dehydratase: rfbG (CLL_A2337).
3. CDP-4-dehydro-6-deoxy-D-glucose <=> CDP-4-dehydro-3,6-dideoxy-D-glucose. CDP-4-dehydro-3,6-dideoxy-D-glucose + NAD+ + H2O <=> CDP-4-dehydro-6-deoxy-D-glucose + NADH + H+ (R03391, EC 1.17.1.1). Catalysed by CDP-4-dehydro-6-deoxyglucose reductase, E1: CLL_A2328. Alternatively: CDP-4-dehydro-3,6-dideoxy-D-glucose + NADP+ + H2O <=> CDP-4-dehydro-6-deoxy-D-glucose + NADPH + H+ (R03392, EC 1.17.1.1). Catalysed by CDP-4-dehydro-6-deoxyglucose reductase, E1: CLL_A2328.
4. CDP-4-dehydro-3,6-dideoxy-D-glucose <=> CDP-abequose. Reaction R08711. No gene is listed for this step.

UDP-ManNAc3NAcA biosynthesis, UDP-GlcNAc => UDP-ManNAc3NAcA (module M01035, partly present)
1. UDP-N-acetyl-alpha-D-glucosamine <=> UDP-N-acetyl-2-amino-2-deoxy-D-glucuronate. UDP-N-acetyl-alpha-D-glucosamine + 2 NAD+ + H2O <=> UDP-N-acetyl-2-amino-2-deoxy-D-glucuronate + 2 NADH + 2 H+ (R00421, EC 1.1.1.136). Catalysed by UDP-N-acetyl-D-glucosamine dehydrogenase: CLL_A3370.
2. UDP-N-acetyl-2-amino-2-deoxy-D-glucuronate <=> UDP-2-acetamido-2-deoxy-alpha-D-ribo-hex-3-uluronate. UDP-N-acetyl-2-amino-2-deoxy-D-glucuronate + NAD+ <=> UDP-2-acetamido-2-deoxy-alpha-D-ribo-hex-3-uluronate + NADH + H+ (R10140, EC 1.1.1.335). Catalysed by UDP-N-acetyl-2-amino-2-deoxyglucuronate dehydrogenase: CLL_A3174.
3. UDP-2-acetamido-2-deoxy-alpha-D-ribo-hex-3-uluronate <=> UDP-2-acetamido-3-amino-2,3-dideoxy-alpha-D-glucuronate. Reaction R10141. No gene is listed for this step.
4. UDP-2-acetamido-3-amino-2,3-dideoxy-alpha-D-glucuronate <=> UDP-2,3-diacetamido-2,3-dideoxy-alpha-D-glucuronate. Acetyl-CoA + UDP-2-acetamido-3-amino-2,3-dideoxy-alpha-D-glucuronate <=> CoA + UDP-2,3-diacetamido-2,3-dideoxy-alpha-D-glucuronate (R10100, EC 2.3.1.201). Catalysed by UDP-2-acetamido-3-amino-2,3-dideoxy-glucuronate N-acetyltransferase: CLL_A3371.
5. UDP-2,3-diacetamido-2,3-dideoxy-alpha-D-glucuronate <=> UDP-2,3-diacetamido-2,3-dideoxy-alpha-D-mannuronate (R09600, EC 5.1.3.23). Catalysed by UDP-GlcNAc3NAcA epimerase: CLL_A3182.

Phenylalanine biosynthesis, chorismate => phenylpyruvate => phenylalanine (module M00024, partly present)
1. Chorismate <=> Prephenate (R01715, EC 5.4.99.5). Catalysed by chorismate mutase: CLL_A2896; chorismate mutase / prephenate dehydratase: CLL_A3140.
2. Prephenate <=> Phenylpyruvate. Prephenate <=> Phenylpyruvate + H2O + CO2 (R01373, EC 4.2.1.51). Catalysed by chorismate mutase / prephenate dehydratase: CLL_A3140.
3. Phenylpyruvate <=> L-Phenylalanine. L-Phenylalanine + 2-Oxoglutarate <=> Phenylpyruvate + L-Glutamate (R00694, EC 2.6.1.1). Catalysed by aspartate aminotransferase: aspB (CLL_A0792); aspartate aminotransferase: CLL_A3292.

Tyrosine biosynthesis, chorismate => HPP => tyrosine (module M00025, partly present)
1. Chorismate <=> Prephenate. Reaction R01715 (CLL_A2896, CLL_A3140), as in step 1 of module M00024.
2. Prephenate <=> 3-(4-Hydroxyphenyl)pyruvate. Prephenate + NAD+ <=> 3-(4-Hydroxyphenyl)pyruvate + CO2 + NADH + H+ (R01728, EC 1.3.1.12). Catalysed by prephenate dehydrogenase: CLL_A3136.
3. 3-(4-Hydroxyphenyl)pyruvate <=> L-Tyrosine. L-Tyrosine + 2-Oxoglutarate <=> 3-(4-Hydroxyphenyl)pyruvate + L-Glutamate (R00734, EC 2.6.1.1). Catalysed by aspartate aminotransferase: aspB; aspartate aminotransferase: CLL_A3292.

C10-C20 isoprenoid biosynthesis, bacteria (module M00364, partly present)
1. Dimethylallyl diphosphate + Isopentenyl diphosphate <=> Geranyl diphosphate. Dimethylallyl diphosphate + Isopentenyl diphosphate <=> Diphosphate + Geranyl diphosphate (R01658, EC 2.5.1.1). Catalysed by geranylgeranyl diphosphate synthase, type II: CLL_A2402.
2. Geranyl diphosphate + Isopentenyl diphosphate <=> trans,trans-Farnesyl diphosphate. Geranyl diphosphate + Isopentenyl diphosphate <=> Diphosphate + trans,trans-Farnesyl diphosphate (R02003, EC 2.5.1.10). Catalysed by geranylgeranyl diphosphate synthase, type II: CLL_A2402.
3. trans,trans-Farnesyl diphosphate + Isopentenyl diphosphate <=> Geranylgeranyl diphosphate. trans,trans-Farnesyl diphosphate + Isopentenyl diphosphate <=> Diphosphate + Geranylgeranyl diphosphate (R02061, EC 2.5.1.29). Catalysed by geranylgeranyl diphosphate synthase, type II: CLL_A2402.

Isoleucine biosynthesis, pyruvate => 2-oxobutanoate (module M00535, partly present)
1. Pyruvate <=> (R)-2-Methylmalate. Reaction R07399. No gene is listed for this step.
2. (R)-2-Methylmalate <=> 2-Methylmaleate. (R)-2-Methylmalate <=> 2-Methylmaleate + H2O (R03896, EC 4.2.1.35). Catalysed by 3-isopropylmalate/(R)-2-methylmalate dehydratase large subunit: leuC; 3-isopropylmalate/(R)-2-methylmalate dehydratase small subunit: leuD.
3. 2-Methylmaleate <=> D-erythro-3-Methylmalate. 2-Methylmaleate + H2O <=> D-erythro-3-Methylmalate (R03898, EC 4.2.1.35). Catalysed by 3-isopropylmalate/(R)-2-methylmalate dehydratase large subunit: leuC; 3-isopropylmalate/(R)-2-methylmalate dehydratase small subunit: leuD.
4. D-erythro-3-Methylmalate <=> 2-Oxobutanoate. 2-Oxobutanoate + CO2 + NADH + H+ <=> D-erythro-3-Methylmalate + NAD+ (R00994, EC 1.1.1.85). Catalysed by 3-isopropylmalate dehydrogenase: leuB.

Cysteine biosynthesis, methionine => cysteine (module M00609, partly present)
1. L-Methionine <=> S-Adenosyl-L-methionine. Orthophosphate + Diphosphate + S-Adenosyl-L-methionine <=> ATP + L-Methionine + H2O (R00177, EC 2.5.1.6). Catalysed by S-adenosylmethionine synthetase: metK (CLL_A0515).
2. S-Adenosyl-L-methionine <=> S-Adenosyl-L-homocysteine. Reaction R10404. No gene is listed for this step.
3. S-Adenosyl-L-homocysteine <=> S-Ribosyl-L-homocysteine. S-Adenosyl-L-homocysteine + H2O <=> S-Ribosyl-L-homocysteine + Adenine (R00194, EC 3.2.2.9). Catalysed by adenosylhomocysteine nucleosidase: mtnN (CLL_A3431).
4. S-Ribosyl-L-homocysteine <=> L-Homocysteine. S-Ribosyl-L-homocysteine <=> (S)-4,5-Dihydroxypentane-2,3-dione + L-Homocysteine (R01291, EC 4.4.1.21). Catalysed by S-ribosylhomocysteine lyase: luxS (CLL_A2855), luxS (CLL_A3319).
5. L-Homocysteine <=> L-Cystathionine. Reaction R10305. No gene is listed for this step.
6. L-Cystathionine <=> L-Cysteine. Reaction R01001. No gene is listed for this step.

Glutathione biosynthesis, glutamate => glutathione (module M00118, partly present)
1. L-Glutamate <=> gamma-L-Glutamyl-L-cysteine. ATP + L-Glutamate + L-Cysteine <=> ADP + Orthophosphate + gamma-L-Glutamyl-L-cysteine (R00894, EC 6.3.2.2). Catalysed by glutamate---cysteine ligase: gshAB (CLL_A1666).
2. gamma-L-Glutamyl-L-cysteine <=> Glutathione. ATP + gamma-L-Glutamyl-L-cysteine + Glycine <=> ADP + Orthophosphate + Glutathione (R00497, EC 6.3.2.3). Catalysed by glutamate---cysteine ligase / glutathione synthase: gshAB.

Acylglycerol degradation (module M00098, partly present)
1. Triacylglycerol <=> 1,2-Diacyl-sn-glycerol. Triacylglycerol + H2O <=> 1,2-Diacyl-sn-glycerol + Fatty acid (R02250, EC 3.1.1.3). Catalysed by triacylglycerol lipase: CLL_A1759, lipA (CLL_A3316), CLL_A3317.
2. 1,2-Diacyl-sn-glycerol <=> 1-Acylglycerol. 1,2-Diacyl-sn-glycerol + H2O <=> 1-Acylglycerol + Fatty acid (R02687, EC 3.1.1.3). Catalysed by triacylglycerol lipase: CLL_A1759, lipA, CLL_A3317.
3. 1-Acylglycerol <=> Glycerol. Reaction R01351. No gene is listed for this step.

CMP-Leg5Ac7Ac biosynthesis, UDP-BacNAc4NAc => CMP-Leg5Ac7Ac (module M01011, partly present)
1. UDP-N,N'-diacetylbacillosamine <=> 2,4-Diacetamido-2,4,6-trideoxy-D-mannopyranose. UDP-N,N'-diacetylbacillosamine + H2O <=> UDP + 2,4-Diacetamido-2,4,6-trideoxy-D-mannopyranose (R10187, EC 3.2.1.184). Catalysed by GDP/UDP-N,N'-diacetylbacillosamine 2-epimerase (hydrolysing): CLL_A1553.
2. 2,4-Diacetamido-2,4,6-trideoxy-D-mannopyranose <=> N,N'-Diacetyllegionaminate. 2,4-Diacetamido-2,4,6-trideoxy-D-mannopyranose + Phosphoenolpyruvate + H2O <=> N,N'-Diacetyllegionaminate + Orthophosphate (R10304, EC 2.5.1.101). Catalysed by N,N'-diacetyllegionaminate synthase: CLL_A1556.
3. N,N'-Diacetyllegionaminate <=> CMP-N,N'-diacetyllegionaminate. Reaction R10182. No gene is listed for this step.

GDP-Man biosynthesis, Fru-6P => GDP-Man (module M01000, partly present)
1. D-Fructose 6-phosphate <=> D-Mannose 6-phosphate. D-Mannose 6-phosphate <=> D-Fructose 6-phosphate (R00772, EC 5.3.1.8). Catalysed by mannose-6-phosphate isomerase: manA (CLL_A2057), manA (CLL_A3124).
2. D-Mannose 6-phosphate <=> D-Mannose 1-phosphate. Reaction R01818. No gene is listed for this step.
3. D-Mannose 1-phosphate <=> GDP-mannose. GTP + D-Mannose 1-phosphate <=> Diphosphate + GDP-mannose (R00885, EC 2.7.7.13). Catalysed by mannose-1-phosphate guanylyltransferase: CLL_A0368.

Further reactions
  Hexanoyl-CoA <=> trans-Hex-2-enoyl-CoA. Hexanoyl-CoA + FAD <=> trans-Hex-2-enoyl-CoA + FADH2 (R04751, EC 1.3.8.1). Catalysed by butyryl-CoA dehydrogenase: bcd (CLL_A0374), CLL_A1365, CLL_A1988.
  3-Oxohexanoyl-CoA <=> Butanoyl-CoA + Acetyl-CoA. Acetyl-CoA + Butanoyl-CoA <=> CoA + 3-Oxohexanoyl-CoA (R01177, EC 2.3.1.9). Catalysed by acetyl-CoA C-acetyltransferase: CLL_A0490.
  Butanoyl-CoA <=> Crotonoyl-CoA. Butanoyl-CoA + FAD <=> FADH2 + Crotonoyl-CoA (R01175, EC 1.3.8.1). Catalysed by butyryl-CoA dehydrogenase: bcd, CLL_A1365, CLL_A1988.
  Crotonoyl-CoA <=> (S)-3-Hydroxybutanoyl-CoA. (S)-3-Hydroxybutanoyl-CoA <=> Crotonoyl-CoA + H2O (R03026, EC 4.2.1.150). Catalysed by short-chain-enoyl-CoA hydratase: crt (CLL_A0373), CLL_A1990.
  Acetoacetyl-CoA <=> Acetyl-CoA. 2 Acetyl-CoA <=> CoA + Acetoacetyl-CoA (R00238, EC 2.3.1.9). Catalysed by acetyl-CoA C-acetyltransferase: CLL_A0490.
  Fumarate <=> (S)-Malate. (S)-Malate <=> Fumarate + H2O (R01082, EC 4.2.1.2). Catalysed by fumarate hydratase subunit alpha: CLL_A0278; fumarate hydratase subunit beta: fumB (CLL_A0279).
  Acetaldehyde <=> Acetyl-CoA. Acetaldehyde + CoA + NAD+ <=> Acetyl-CoA + NADH + H+ (R00228, EC 1.2.1.10). Catalysed by acetaldehyde dehydrogenase (acetylating): CLL_A1465.
  Propanal <=> Propanoyl-CoA. Propanal + NAD+ + CoA <=> Propanoyl-CoA + NADH + H+ (R09097, EC 1.2.1.87). Catalysed by propionaldehyde dehydrogenase: CLL_A1748, CLL_A2134.
  Pyruvate <=> Phosphoenolpyruvate. ATP + Pyruvate + Orthophosphate <=> AMP + Phosphoenolpyruvate + Diphosphate (R00206, EC 2.7.9.1). Catalysed by pyruvate, orthophosphate dikinase: ppdK (CLL_A0910).
  Pyruvate <=> Oxaloacetate. ATP + Pyruvate + HCO3- <=> ADP + Orthophosphate + Oxaloacetate (R00344, EC 6.4.1.1). Catalysed by pyruvate carboxylase: pyc (CLL_A1699).
  2-Oxoglutarate + Acetyl-CoA <=> (R)-2-Hydroxybutane-1,2,4-tricarboxylate. Acetyl-CoA + H2O + 2-Oxoglutarate <=> (R)-2-Hydroxybutane-1,2,4-tricarboxylate + CoA (R00271, EC 2.3.3.14). Catalysed by homocitrate synthase NifV: nifV (CLL_A0128).
  2-Oxoglutarate <=> L-Glutamate. L-Glutamate + NADP+ + H2O <=> 2-Oxoglutarate + Ammonia + NADPH + H+ (R00248, EC 1.4.1.13, 1.4.1.4). Catalysed by glutamate dehydrogenase (NADP+): gluD (CLL_A0779); glutamate synthase (NADPH) large chain: gltA (CLL_A1048); glutamate synthase (NADPH) small chain: gltA (CLL_A0666), gltD (CLL_A1049), gltA (CLL_A3048), gltA (CLL_A3213).
  Dihydropteroate <=> Dihydrofolate. ATP + Dihydropteroate + L-Glutamate <=> ADP + Orthophosphate + Dihydrofolate (R02237, EC 6.3.2.12, 6.3.2.17). Catalysed by dihydrofolate synthase / folylpolyglutamate synthase: CLL_A2503.
  Dihydrofolate <=> Tetrahydrofolate. Tetrahydrofolate + NAD+ <=> Dihydrofolate + NADH + H+ (R00936, EC 1.5.1.3). Catalysed by dihydrofolate reductase: folA (CLL_A3449).
  Dihydrofolate <=> Tetrahydrofolate. Tetrahydrofolate + NADP+ <=> Dihydrofolate + NADPH + H+ (R00939, EC 1.5.1.3). Catalysed by dihydrofolate reductase: folA.
  5'-Methylthioadenosine <=> 5-Methylthio-D-ribose. 5'-Methylthioadenosine + H2O <=> Adenine + 5-Methylthio-D-ribose (R01401, EC 3.2.2.9). Catalysed by adenosylhomocysteine nucleosidase: mtnN.
  5'-Methylthioadenosine <=> S-Methyl-5-thio-D-ribose 1-phosphate. 5'-Methylthioadenosine + Orthophosphate <=> Adenine + S-Methyl-5-thio-D-ribose 1-phosphate (R01402, EC 2.4.2.28). Catalysed by purine-nucleoside/S-methyl-5'-thioadenosine phosphorylase / adenosine deaminase: CLL_A1194.
  15-cis-Phytoene <=> all-trans-Phytofluene. 15-cis-Phytoene + Acceptor <=> all-trans-Phytofluene + Reduced acceptor (R09692, EC 1.3.99.28, 1.3.99.29, 1.3.99.31). Catalysed by phytoene desaturase: CLL_A1832.
  all-trans-Phytofluene <=> all-trans-zeta-Carotene. all-trans-Phytofluene + Acceptor <=> all-trans-zeta-Carotene + Reduced acceptor (R04787, EC 1.3.99.28, 1.3.99.29, 1.3.99.31). Catalysed by phytoene desaturase: CLL_A1832.
  all-trans-zeta-Carotene <=> all-trans-Neurosporene. all-trans-zeta-Carotene + Reduced acceptor + Oxygen <=> all-trans-Neurosporene + 2 H2O + Acceptor (R04798, EC 1.3.99.26, 1.3.99.28, 1.3.99.31). Catalysed by phytoene desaturase: CLL_A1832.
  all-trans-Neurosporene <=> Lycopene. all-trans-Neurosporene + Reduced acceptor + Oxygen <=> Lycopene + Acceptor + 2 H2O (R04800, EC 1.3.99.26, 1.3.99.31). Catalysed by phytoene desaturase: CLL_A1832.
  L-Histidinol phosphate <=> L-Histidinol. L-Histidinol phosphate + H2O <=> L-Histidinol + Orthophosphate (R03013, EC 3.1.3.15). Catalysed by histidinol-phosphatase (PHP family): hisJ (CLL_A2893), CLL_A3211.
  D-Glycerate <=> 2-Phospho-D-glycerate. D-Glycerate + ATP <=> 2-Phospho-D-glycerate + ADP (R08572, EC 2.7.1.165). Catalysed by glycerate 2-kinase: glxK (CLL_A2354).
  L-Glutamate <=> L-Glutamyl-tRNA(Glu). tRNA(Glu) + L-Glutamate + ATP <=> L-Glutamyl-tRNA(Glu) + Diphosphate + AMP (R05578, EC 6.1.1.17, 6.1.1.24). Catalysed by glutamyl-tRNA synthetase: gltX (CLL_A2555).
  2-Phosphoglycolate <=> Glycolate. 2-Phosphoglycolate + H2O <=> Glycolate + Orthophosphate (R01334, EC 3.1.3.18). Catalysed by phosphoglycolate phosphatase: CLL_A1060, CLL_A3032.
  Glycine <=> Ammonia. Glycine + Tetrahydrofolate + NAD+ <=> 5,10-Methylenetetrahydrofolate + Ammonia + CO2 + NADH + H+ (R01221, EC 1.4.1.27). Catalysed by dihydrolipoyl dehydrogenase: lpdA.
  Uridine <=> alpha-D-Ribose 1-phosphate. Uridine + Orthophosphate <=> Uracil + alpha-D-Ribose 1-phosphate (R01876, EC 2.4.2.2, 2.4.2.3). Catalysed by pyrimidine-nucleoside phosphorylase: pdp (CLL_A0735); uridine phosphorylase: udp (CLL_A1580).
